# Microbial metabolism in diverse environments - Shewanella aestuarii (part 1 of 2)
KEGG pathway saes01120
Organism: Shewanella aestuarii (Prokaryotes > Bacteria > other Gammaproteobacteria > Shewanella)
Projected from a reference pathway through KEGG orthologs, so not all of it need apply to this organism.
Class: Pathway map

[Methylcitrate cycle (module M00982, complete in this genome)]
1) Oxaloacetate + Propanoyl-CoA <=> 2-Methylcitrate. 2-Methylcitrate + CoA <=> Propanoyl-CoA + Oxaloacetate + H2O (R00931, EC 2.3.3.5). Catalysed by 2-methylcitrate synthase: prpC (HBH39_08130).
2) 2-Methylcitrate <=> 2-Methyl-trans-aconitate. 2-Methylcitrate <=> 2-Methyl-trans-aconitate + H2O (R11263, EC 4.2.1.117). Catalysed by 2-methylcitrate dehydratase (2-methyl-trans-aconitate forming): acnD (HBH39_08135).
3) 2-Methyl-trans-aconitate <=> (Z)-But-2-ene-1,2,3-tricarboxylate (R11264, EC 5.3.3.-). Catalysed by 2-methylaconitate isomerase: prpF (HBH39_08140).
4) (Z)-But-2-ene-1,2,3-tricarboxylate <=> (2S,3R)-3-Hydroxybutane-1,2,3-tricarboxylate. (2S,3R)-3-Hydroxybutane-1,2,3-tricarboxylate <=> (Z)-But-2-ene-1,2,3-tricarboxylate + H2O (R04425, EC 4.2.1.99). Catalysed by aconitate hydratase 2 / 2-methylisocitrate dehydratase: acnB (HBH39_01600).
5) (2S,3R)-3-Hydroxybutane-1,2,3-tricarboxylate <=> Succinate. (2S,3R)-3-Hydroxybutane-1,2,3-tricarboxylate <=> Pyruvate + Succinate (R00409, EC 4.1.3.30). Catalysed by isocitrate/methylisocitrate lyase: aceA (HBH39_04695); methylisocitrate lyase: prpB (HBH39_08125).
6) Succinate <=> Fumarate. Quinone + Succinate <=> Hydroquinone + Fumarate (R02164, EC 1.3.5.1). Catalysed by succinate dehydrogenase flavoprotein subunit: HBH39_02115; succinate dehydrogenase flavoprotein subunit: sdhA (HBH39_10055); succinate dehydrogenase iron-sulfur subunit: HBH39_10050; succinate dehydrogenase cytochrome b subunit: sdhC (HBH39_10065); succinate dehydrogenase membrane anchor subunit: sdhD (HBH39_10060); succinate dehydrogenase iron-sulfur subunit: HBH39_02120; succinate dehydrogenase subunit C: HBH39_02110.
7) Fumarate <=> (S)-Malate. (S)-Malate <=> Fumarate + H2O (R01082, EC 4.2.1.2). Catalysed by fumarate hydratase, class I: HBH39_08560.
8) (S)-Malate <=> Oxaloacetate. (S)-Malate + NAD+ <=> Oxaloacetate + NADH + H+ (R00342, EC 1.1.1.37). Catalysed by malate dehydrogenase: mdh (HBH39_03695).

[Pentose phosphate pathway, oxidative phase, glucose-6P => ribulose-5P (module M00006, complete in this genome)]
1) beta-D-Glucose 6-phosphate <=> D-Glucono-1,5-lactone 6-phosphate. beta-D-Glucose 6-phosphate + NADP+ <=> D-Glucono-1,5-lactone 6-phosphate + NADPH + H+ (R02736, EC 1.1.1.363, 1.1.1.49). Catalysed by glucose-6-phosphate 1-dehydrogenase: zwf (HBH39_08525). Alternatively: beta-D-Glucose 6-phosphate + NAD+ <=> D-Glucono-1,5-lactone 6-phosphate + NADH + H+ (R10907, EC 1.1.1.363). Catalysed by glucose-6-phosphate 1-dehydrogenase: zwf.
2) D-Glucono-1,5-lactone 6-phosphate <=> 6-Phospho-D-gluconate. D-Glucono-1,5-lactone 6-phosphate + H2O <=> 6-Phospho-D-gluconate (R02035, EC 3.1.1.31). Catalysed by 6-phosphogluconolactonase: pgl (HBH39_08530).
3) 6-Phospho-D-gluconate <=> D-Ribulose 5-phosphate. 6-Phospho-D-gluconate + NADP+ <=> D-Ribulose 5-phosphate + CO2 + NADPH + H+ (R01528, EC 1.1.1.44). Catalysed by 6-phosphogluconate dehydrogenase: gndA (HBH39_05750). Alternatively: 6-Phospho-D-gluconate + NAD+ <=> D-Ribulose 5-phosphate + CO2 + NADH + H+ (R10221, EC 1.1.1.343). Catalysed by 6-phosphogluconate dehydrogenase: gndA.

[Pentose phosphate pathway, non-oxidative phase, fructose-6P => ribose-5P (module M00007, complete in this genome)]
1) D-Fructose 6-phosphate + D-Glyceraldehyde 3-phosphate <=> D-Erythrose 4-phosphate + D-Xylulose 5-phosphate (R01067, EC 2.2.1.1). Catalysed by transketolase: tkt (HBH39_14435).
2) D-Erythrose 4-phosphate + D-Fructose 6-phosphate <=> Sedoheptulose 7-phosphate + D-Glyceraldehyde 3-phosphate. Sedoheptulose 7-phosphate + D-Glyceraldehyde 3-phosphate <=> D-Erythrose 4-phosphate + D-Fructose 6-phosphate (R08575, EC 2.2.1.2). Catalysed by transaldolase: tal (HBH39_12555).
3) Sedoheptulose 7-phosphate + D-Glyceraldehyde 3-phosphate <=> D-Ribose 5-phosphate + D-Xylulose 5-phosphate (R01641, EC 2.2.1.1). Catalysed by transketolase: tkt.
4) D-Xylulose 5-phosphate <=> D-Ribulose 5-phosphate. D-Ribulose 5-phosphate <=> D-Xylulose 5-phosphate (R01529, EC 5.1.3.1). Catalysed by ribulose-phosphate 3-epimerase: rpe (HBH39_16170).
5) D-Ribulose 5-phosphate <=> D-Ribose 5-phosphate. D-Ribose 5-phosphate <=> D-Ribulose 5-phosphate (R01056, EC 5.3.1.6). Catalysed by ribose 5-phosphate isomerase A: rpiA (HBH39_13770).

[Entner-Doudoroff pathway, glucose-6P => glyceraldehyde-3P + pyruvate (module M00008, complete in this genome)]
1) beta-D-Glucose 6-phosphate <=> D-Glucono-1,5-lactone 6-phosphate. Reaction R02736 (zwf), as in step 1 of module M00006.
2) D-Glucono-1,5-lactone 6-phosphate <=> 6-Phospho-D-gluconate. Reaction R02035 (pgl), as in step 2 of module M00006.
3) 6-Phospho-D-gluconate <=> 2-Dehydro-3-deoxy-6-phospho-D-gluconate. 6-Phospho-D-gluconate <=> 2-Dehydro-3-deoxy-6-phospho-D-gluconate + H2O (R02036, EC 4.2.1.12). Catalysed by phosphogluconate dehydratase: HBH39_08535.
4) 2-Dehydro-3-deoxy-6-phospho-D-gluconate <=> D-Glyceraldehyde 3-phosphate + Pyruvate (R05605, EC 4.1.2.14). Catalysed by 2-dehydro-3-deoxyphosphogluconate aldolase / (4S)-4-hydroxy-2-oxoglutarate aldolase: HBH39_08540.

[Assimilatory sulfate reduction, sulfate => H2S (module M00176, complete in this genome)]
1) Sulfate <=> Adenylyl sulfate. ATP + Sulfate <=> Diphosphate + Adenylyl sulfate (R00529, EC 2.7.7.4). Catalysed by sulfate adenylyltransferase subunit 1: cysN (HBH39_12020); sulfate adenylyltransferase subunit 2: cysD (HBH39_12025).
2) Adenylyl sulfate <=> 3'-Phosphoadenylyl sulfate. ATP + Adenylyl sulfate <=> ADP + 3'-Phosphoadenylyl sulfate (R00509, EC 2.7.1.25). Catalysed by adenylylsulfate kinase: cysC (HBH39_12010).
3) 3'-Phosphoadenylyl sulfate <=> Sulfite. Thioredoxin + 3'-Phosphoadenylyl sulfate <=> Thioredoxin disulfide + Sulfite + Adenosine 3',5'-bisphosphate (R02021, EC 1.8.4.8). Catalysed by phosphoadenosine phosphosulfate reductase: HBH39_03455.
4) Sulfite <=> Hydrogen sulfide. Hydrogen sulfide + 3 NADP+ + 3 H2O <=> Sulfite + 3 NADPH + 3 H+ (R00858, EC 1.8.1.2). Catalysed by sulfite reductase (NADPH) flavoprotein alpha-component: HBH39_03445; sulfite reductase (NADPH) hemoprotein beta-component: cysI (HBH39_03450).

[Phosphate acetyltransferase-acetate kinase pathway, acetyl-CoA => acetate (module M00579, complete in this genome)]
1) Acetyl-CoA <=> Acetyl phosphate. Acetyl-CoA + Orthophosphate <=> CoA + Acetyl phosphate (R00230, EC 2.3.1.8). Catalysed by phosphate acetyltransferase: pta (HBH39_06745).
2) Acetyl phosphate <=> Acetate. ATP + Acetate <=> ADP + Acetyl phosphate (R00315, EC 2.7.2.1). Catalysed by acetate kinase: HBH39_06750.

[Reductive pentose phosphate cycle (Calvin cycle) (module M00165, partly present)]
1) CO2 + D-Ribulose 1,5-bisphosphate <=> 3-Phospho-D-glycerate. Reaction R00024. No gene is listed for this step.
2) 3-Phospho-D-glycerate <=> 3-Phospho-D-glyceroyl phosphate. ATP + 3-Phospho-D-glycerate <=> ADP + 3-Phospho-D-glyceroyl phosphate (R01512, EC 2.7.2.3). Catalysed by phosphoglycerate kinase: HBH39_14425.
3) 3-Phospho-D-glyceroyl phosphate <=> D-Glyceraldehyde 3-phosphate. D-Glyceraldehyde 3-phosphate + Orthophosphate + NAD+ <=> 3-Phospho-D-glyceroyl phosphate + NADH + H+ (R01061, EC 1.2.1.12). Catalysed by glyceraldehyde 3-phosphate dehydrogenase (phosphorylating): gap (HBH39_07970), HBH39_07980.
4) D-Glyceraldehyde 3-phosphate <=> Glycerone phosphate (R01015, EC 5.3.1.1). Catalysed by triosephosphate isomerase (TIM): HBH39_04110.
5) D-Glyceraldehyde 3-phosphate + Glycerone phosphate <=> D-Fructose 1,6-bisphosphate. D-Fructose 1,6-bisphosphate <=> Glycerone phosphate + D-Glyceraldehyde 3-phosphate (R01068, EC 4.1.2.13). Catalysed by fructose-bisphosphate aldolase, class II: HBH39_14420.
6) D-Fructose 1,6-bisphosphate <=> D-Fructose 6-phosphate. D-Fructose 1,6-bisphosphate + H2O <=> D-Fructose 6-phosphate + Orthophosphate (R00762, EC 3.1.3.11). Catalysed by fructose-1,6-bisphosphatase I: HBH39_02660.
7) D-Fructose 6-phosphate + D-Glyceraldehyde 3-phosphate <=> D-Erythrose 4-phosphate + D-Xylulose 5-phosphate. Reaction R01067 (tkt), as in step 1 of module M00007.
8) D-Erythrose 4-phosphate + Glycerone phosphate <=> Sedoheptulose 1,7-bisphosphate. Sedoheptulose 1,7-bisphosphate <=> Glycerone phosphate + D-Erythrose 4-phosphate (R01829, EC 4.1.2.13). Catalysed by fructose-bisphosphate aldolase, class II: HBH39_14420.
9) From the product of step 7: D-Erythrose 4-phosphate + D-Fructose 6-phosphate <=> Sedoheptulose 7-phosphate + D-Glyceraldehyde 3-phosphate. Reaction R08575 (tal), as in step 2 of module M00007.
10) From the product of step 8: Sedoheptulose 1,7-bisphosphate <=> Sedoheptulose 7-phosphate. Reaction R01845. No gene is listed for this step.
11) Sedoheptulose 7-phosphate + D-Glyceraldehyde 3-phosphate <=> D-Ribose 5-phosphate + D-Xylulose 5-phosphate. Reaction R01641 (tkt), as in step 3 of module M00007.
12) D-Ribose 5-phosphate <=> D-Ribulose 5-phosphate. Reaction R01056 (rpiA), as in step 5 of module M00007.
13) From the product of step 11: D-Xylulose 5-phosphate <=> D-Ribulose 5-phosphate. Reaction R01529 (rpe), as in step 4 of module M00007.
14) D-Ribulose 5-phosphate <=> D-Ribulose 1,5-bisphosphate. ATP + D-Ribulose 5-phosphate <=> ADP + D-Ribulose 1,5-bisphosphate (R01523, EC 2.7.1.19). Catalysed by phosphoribulokinase: HBH39_03210.

[Reductive citrate cycle (Arnon-Buchanan cycle) (module M00173, partly present)]
1) Acetyl-CoA <=> Pyruvate. Reaction R01196 or R10866. No gene is listed for this step.
2) Pyruvate <=> Phosphoenolpyruvate. ATP + Pyruvate + H2O <=> AMP + Phosphoenolpyruvate + Orthophosphate (R00199, EC 2.7.9.2). Catalysed by pyruvate, water dikinase: ppsA (HBH39_10110).
3) Phosphoenolpyruvate <=> Oxaloacetate. Orthophosphate + Oxaloacetate <=> H2O + Phosphoenolpyruvate + CO2 (R00345, EC 4.1.1.31). Catalysed by phosphoenolpyruvate carboxylase: ppc (HBH39_00970).
4) Oxaloacetate <=> (S)-Malate. Reaction R00342 (mdh), as in step 8 of module M00982.
5) (S)-Malate <=> Fumarate. Reaction R01082 (HBH39_08560), as in step 7 of module M00982.
6) Fumarate <=> Succinate. Reaction R02164 (HBH39_02115, sdhA, HBH39_10050, sdhC, sdhD, HBH39_02120, HBH39_02110), as in step 6 of module M00982.
7) Succinate <=> Succinyl-CoA. ATP + Succinate + CoA <=> ADP + Orthophosphate + Succinyl-CoA (R00405, EC 6.2.1.5). Catalysed by succinyl-CoA synthetase alpha subunit: sucD (HBH39_10030); succinyl-CoA synthetase beta subunit: sucC (HBH39_10035).
8) Succinyl-CoA <=> 2-Oxoglutarate. Reaction R01197. No gene is listed for this step.
9) 2-Oxoglutarate <=> Isocitrate. Isocitrate + NADP+ <=> 2-Oxoglutarate + CO2 + NADPH + H+ (R00267, EC 1.1.1.42). Catalysed by isocitrate dehydrogenase: HBH39_09955.
10) Isocitrate <=> cis-Aconitate. Isocitrate <=> cis-Aconitate + H2O (R01900, EC 4.2.1.3). Catalysed by aconitate hydratase 2 / 2-methylisocitrate dehydratase: acnB.
11) cis-Aconitate <=> Citrate. Citrate <=> cis-Aconitate + H2O (R01325, EC 4.2.1.3). Catalysed by aconitate hydratase 2 / 2-methylisocitrate dehydratase: acnB.
12) Citrate <=> (3S)-Citryl-CoA. Reaction R01322. No gene is listed for this step.
13) (3S)-Citryl-CoA <=> Oxaloacetate + Acetyl-CoA. Reaction R00354. No gene is listed for this step.

[Formaldehyde assimilation, serine pathway (module M00346, partly present)]
1) Glycine <=> L-Serine. 5,10-Methylenetetrahydrofolate + Glycine + H2O <=> Tetrahydrofolate + L-Serine (R00945, EC 2.1.2.1). Catalysed by glycine hydroxymethyltransferase: HBH39_04305.
2) L-Serine <=> Hydroxypyruvate. L-Serine + Glyoxylate <=> Hydroxypyruvate + Glycine (R00588, EC 2.6.1.45). Catalysed by alanine-glyoxylate transaminase / serine-glyoxylate transaminase / serine-pyruvate transaminase: HBH39_15950.
3) Hydroxypyruvate <=> D-Glycerate. D-Glycerate + NAD+ <=> Hydroxypyruvate + NADH + H+ (R01388, EC 1.1.1.29). Catalysed by glycerate dehydrogenase: HBH39_03950.
4) D-Glycerate <=> 2-Phospho-D-glycerate. D-Glycerate + ATP <=> 2-Phospho-D-glycerate + ADP (R08572, EC 2.7.1.165). Catalysed by glycerate 2-kinase: HBH39_06115.
5) 2-Phospho-D-glycerate <=> Phosphoenolpyruvate. 2-Phospho-D-glycerate <=> Phosphoenolpyruvate + H2O (R00658, EC 4.2.1.11). Catalysed by enolase 1/2/3: eno (HBH39_04385).
6) Phosphoenolpyruvate <=> Oxaloacetate. Reaction R00345 (ppc), as in step 3 of module M00173.
7) Oxaloacetate <=> (S)-Malate. Reaction R00342 (mdh), as in step 8 of module M00982.
8) (S)-Malate <=> L-Malyl-CoA. Reaction R01256. No gene is listed for this step.
9) L-Malyl-CoA <=> Glyoxylate. Reaction R00473. No gene is listed for this step.
10) Glyoxylate <=> Glycine. Reaction R00588 (HBH39_15950), as in step 2 of module M00346.

[Dissimilatory nitrate reduction, nitrate => ammonia (module M00530, partly present)]
1) Nitrate => Nitrite. Nitrite + Acceptor + H2O <=> Nitrate + Reduced acceptor (R00798, EC 1.7.99.-). Catalysed by nitrate reductase / nitrite oxidoreductase, alpha subunit: HBH39_18235; nitrate reductase / nitrite oxidoreductase, beta subunit: narH (HBH39_18230); assimilatory nitrate reductase catalytic subunit: HBH39_07065; nitrate reductase gamma subunit: narI (HBH39_18220); nitrate reductase (cytochrome): napA (HBH39_03015), napA (HBH39_10400); nitrate reductase (cytochrome), electron transfer subunit: HBH39_03010, HBH39_10395. Alternatively: Nitrate + Hydroquinone <=> Nitrite + Quinone + H2O (R09497, EC 1.7.5.1). Catalysed by nitrate reductase / nitrite oxidoreductase, alpha subunit: HBH39_18235; nitrate reductase / nitrite oxidoreductase, beta subunit: narH; nitrate reductase gamma subunit: narI. Alternatively: 2 Ferrocytochrome + Nitrate <=> 2 Ferricytochrome + Nitrite + H2O (R03071, EC 1.9.6.1). Catalysed by nitrate reductase (cytochrome): napA.
2) Nitrite <=> Ammonia. Ammonia + 3 NAD+ + 2 H2O <=> Nitrite + 3 NADH + 3 H+ (R00787, EC 1.7.1.15). Catalysed by nitrite reductase (NADH) small subunit: nirD (HBH39_07090). Alternatively: Ammonia + 2 H2O + 6 Ferricytochrome c <=> Nitrite + 6 Ferrocytochrome c + 6 H+ (R05712, EC 1.7.2.2). Catalysed by nitrite reductase (cytochrome c-552): HBH39_13245, nrfA (HBH39_14550), HBH39_16715.

[Further reactions]
- 3-Hydroxypropionyl-CoA <=> Propenoyl-CoA. 3-Hydroxypropionyl-CoA <=> Propenoyl-CoA + H2O (R03045, EC 4.2.1.17). Catalysed by 3-hydroxyacyl-CoA dehydrogenase / enoyl-CoA hydratase / 3-hydroxybutyryl-CoA epimerase: fadJ (HBH39_11405); 3-hydroxyacyl-CoA dehydrogenase / enoyl-CoA hydratase / 3-hydroxybutyryl-CoA epimerase / enoyl-CoA isomerase: fadB (HBH39_00065).
- Propenoyl-CoA <=> Propanoyl-CoA. Propanoyl-CoA + NADP+ <=> Propenoyl-CoA + NADPH + H+ (R00919, EC 1.3.1.-). Catalysed by acrylyl-CoA reductase (NADPH): HBH39_16190.
- Crotonoyl-CoA <=> (S)-3-Hydroxybutanoyl-CoA. (S)-3-Hydroxybutanoyl-CoA <=> Crotonoyl-CoA + H2O (R03026, EC 4.2.1.17). Catalysed by 3-hydroxyacyl-CoA dehydrogenase / enoyl-CoA hydratase / 3-hydroxybutyryl-CoA epimerase: fadJ; 3-hydroxyacyl-CoA dehydrogenase / enoyl-CoA hydratase / 3-hydroxybutyryl-CoA epimerase / enoyl-CoA isomerase: fadB.
- (S)-3-Hydroxybutanoyl-CoA <=> Acetoacetyl-CoA. (S)-3-Hydroxybutanoyl-CoA + NAD+ <=> Acetoacetyl-CoA + NADH + H+ (R01975, EC 1.1.1.35). Catalysed by 3-hydroxyacyl-CoA dehydrogenase / enoyl-CoA hydratase / 3-hydroxybutyryl-CoA epimerase: fadJ; 3-hydroxyacyl-CoA dehydrogenase / enoyl-CoA hydratase / 3-hydroxybutyryl-CoA epimerase / enoyl-CoA isomerase: fadB.
- Acetoacetyl-CoA <=> Acetyl-CoA. 2 Acetyl-CoA <=> CoA + Acetoacetyl-CoA (R00238, EC 2.3.1.16, 2.3.1.9). Catalysed by acetyl-CoA C-acetyltransferase: HBH39_08950, HBH39_10885; acetyl-CoA acyltransferase: HBH39_08950, fadA (HBH39_00060), fadI (HBH39_11410).
- Acetaldehyde <=> Acetyl-CoA. Acetaldehyde + CoA + NAD+ <=> Acetyl-CoA + NADH + H+ (R00228, EC 1.2.1.10). Catalysed by acetaldehyde dehydrogenase / alcohol dehydrogenase: adhE (HBH39_15005).
- Oxaloacetate + Acetyl-CoA <=> Citrate. Citrate + CoA <=> Acetyl-CoA + H2O + Oxaloacetate (R00351, EC 2.3.3.1, 2.3.3.5). Catalysed by citrate synthase: HBH39_10070; 2-methylcitrate synthase: prpC.
- Isocitrate <=> Oxalosuccinate. Isocitrate + NADP+ <=> Oxalosuccinate + NADPH + H+ (R01899, EC 1.1.1.42). Catalysed by isocitrate dehydrogenase: HBH39_09955.
- Oxalosuccinate <=> 2-Oxoglutarate. Oxalosuccinate <=> 2-Oxoglutarate + CO2 (R00268, EC 1.1.1.42). Catalysed by isocitrate dehydrogenase: HBH39_09955.
- 2-Oxoglutarate <=> L-Glutamate. L-Glutamate + NADP+ + H2O <=> 2-Oxoglutarate + Ammonia + NADPH + H+ (R00248, EC 1.4.1.13). Catalysed by glutamate synthase (NADPH) large chain: gltB (HBH39_12810); glutamate synthase (NADPH) small chain: HBH39_12815.
- 5-Aminopentanoate <=> 5-Oxopentanoate. 5-Aminopentanoate + 2-Oxoglutarate <=> 5-Oxopentanoate + L-Glutamate (R02274, EC 2.6.1.48). Catalysed by 4-aminobutyrate aminotransferase / (S)-3-amino-2-methylpropionate transaminase / 5-aminovalerate transaminase: gabT (HBH39_13000).
- 5-Oxopentanoate <=> Glutarate. 5-Oxopentanoate + NAD+ + H2O <=> Glutarate + NADH + H+ (R02401, EC 1.2.1.20). Catalysed by succinate-semialdehyde dehydrogenase / glutarate-semialdehyde dehydrogenase: gabD (HBH39_13005).
- Glutaryl-CoA <=> Crotonoyl-CoA. Glutaryl-CoA + Electron-transferring flavoprotein <=> Crotonoyl-CoA + Reduced electron-transferring flavoprotein + CO2 (R02488, EC 1.3.8.6). Catalysed by glutaryl-CoA dehydrogenase: HBH39_18210.
- alpha-D-Glucose 6-phosphate <=> beta-D-Glucose 6-phosphate (R02739, EC 5.1.3.15). Catalysed by glucose-6-phosphate 1-epimerase: HBH39_09890.
- 5-Carboxy-2-pentenoyl-CoA <=> (3S)-3-Hydroxyadipyl-CoA. 5-Carboxy-2-pentenoyl-CoA + H2O <=> (3S)-3-Hydroxyadipyl-CoA (R06942, EC 4.2.1.17). Catalysed by 3-hydroxyacyl-CoA dehydrogenase / enoyl-CoA hydratase / 3-hydroxybutyryl-CoA epimerase: fadJ; 3-hydroxyacyl-CoA dehydrogenase / enoyl-CoA hydratase / 3-hydroxybutyryl-CoA epimerase / enoyl-CoA isomerase: fadB.
- (3S)-3-Hydroxyadipyl-CoA <=> 3-Oxoadipyl-CoA. (3S)-3-Hydroxyadipyl-CoA + NAD+ <=> 3-Oxoadipyl-CoA + NADH + H+ (R06941, EC 1.1.1.35). Catalysed by 3-hydroxyacyl-CoA dehydrogenase / enoyl-CoA hydratase / 3-hydroxybutyryl-CoA epimerase: fadJ; 3-hydroxyacyl-CoA dehydrogenase / enoyl-CoA hydratase / 3-hydroxybutyryl-CoA epimerase / enoyl-CoA isomerase: fadB.
- 3-Oxoadipyl-CoA <=> Succinyl-CoA. Succinyl-CoA + Acetyl-CoA <=> CoA + 3-Oxoadipyl-CoA (R00829, EC 2.3.1.16). Catalysed by acetyl-CoA acyltransferase: HBH39_08950, fadA, fadI.
- Acetate <=> Acetyl-CoA. ATP + Acetate + CoA <=> AMP + Diphosphate + Acetyl-CoA (R00235, EC 6.2.1.1). Catalysed by acetyl-CoA synthetase: acs (HBH39_07335).
- Formate + Tetrahydrofolate <=> 10-Formyltetrahydrofolate. Tetrahydrofolate + Formate + ATP <=> ADP + Orthophosphate + 10-Formyltetrahydrofolate (R00943, EC 6.3.4.3). Catalysed by formate--tetrahydrofolate ligase: HBH39_11740.
- 10-Formyltetrahydrofolate <=> 5,10-Methenyltetrahydrofolate. 5,10-Methenyltetrahydrofolate + H2O <=> 10-Formyltetrahydrofolate + H+ (R01655, EC 3.5.4.9). Catalysed by methylenetetrahydrofolate dehydrogenase (NADP+) / methenyltetrahydrofolate cyclohydrolase: folD (HBH39_06395).
- 5,10-Methenyltetrahydrofolate <=> 5,10-Methylenetetrahydrofolate. 5,10-Methylenetetrahydrofolate + NADP+ <=> 5,10-Methenyltetrahydrofolate + NADPH (R01220, EC 1.5.1.5). Catalysed by methylenetetrahydrofolate dehydrogenase (NADP+) / methenyltetrahydrofolate cyclohydrolase: folD.
- 5,10-Methylenetetrahydrofolate <=> 5-Methyltetrahydrofolate. 5-Methyltetrahydrofolate + NAD+ <=> 5,10-Methylenetetrahydrofolate + NADH + H+ (R07168, EC 1.5.1.54). Catalysed by methylenetetrahydrofolate reductase (NADH): metF (HBH39_15585).
- (2R)-3-Sulfolactate <=> 3-Sulfopyruvate. (2R)-3-Sulfolactate + NAD+ <=> 3-Sulfopyruvate + NADH + H+ (R07136, EC 1.1.1.37). Catalysed by malate dehydrogenase: mdh.
- L-Aspartate <=> 4-Phospho-L-aspartate. ATP + L-Aspartate <=> ADP + 4-Phospho-L-aspartate (R00480, EC 2.7.2.4). Catalysed by aspartate kinase: lysC (HBH39_02940); bifunctional aspartokinase / homoserine dehydrogenase 1: thrA (HBH39_12585); bifunctional aspartokinase / homoserine dehydrogenase 2: HBH39_15590.
- 4-Phospho-L-aspartate <=> L-Aspartate 4-semialdehyde. L-Aspartate 4-semialdehyde + Orthophosphate + NADP+ <=> 4-Phospho-L-aspartate + NADPH + H+ (R02291, EC 1.2.1.11). Catalysed by aspartate-semialdehyde dehydrogenase: HBH39_06320.
- 3-Oxopropanoate <=> Acetyl-CoA. 3-Oxopropanoate + CoA + NAD+ <=> Acetyl-CoA + CO2 + NADH + H+ (R00705, EC 1.2.1.18, 1.2.1.27). Catalysed by malonate-semialdehyde dehydrogenase (acetylating) / methylmalonate-semialdehyde dehydrogenase: HBH39_10880, HBH39_13085.
- 3-Oxopropanoate <=> Acetyl-CoA. 3-Oxopropanoate + CoA + NADP+ <=> Acetyl-CoA + CO2 + NADPH + H+ (R00706, EC 1.2.1.18). Catalysed by malonate-semialdehyde dehydrogenase (acetylating) / methylmalonate-semialdehyde dehydrogenase: HBH39_10880, HBH39_13085.
- Oxaloacetate <=> Phosphoenolpyruvate. ATP + Oxaloacetate <=> ADP + Phosphoenolpyruvate + CO2 (R00341, EC 4.1.1.49). Catalysed by phosphoenolpyruvate carboxykinase (ATP): HBH39_00490.
- (S)-Malate <=> Pyruvate + CO2. (S)-Malate + NADP+ <=> Pyruvate + CO2 + NADPH + H+ (R00216, EC 1.1.1.40). Catalysed by malate dehydrogenase (oxaloacetate-decarboxylating)(NADP+): HBH39_01650.
- 3-(Methylthio)propanoyl-CoA <=> 3-(Methylthio)acryloyl-CoA. 3-(Methylthio)propanoyl-CoA + Acceptor <=> 3-(Methylthio)acryloyl-CoA + Reduced acceptor (R11130, EC 1.3.99.41). Catalysed by 3-(methylsulfanyl)propanoyl-CoA dehydrogenase: HBH39_05690, HBH39_09060.
- Nitrate <=> Nitrite. Nitrite + H2O + 2 Oxidized ferredoxin <=> Nitrate + 2 Reduced ferredoxin (R00791, EC 1.7.7.2). Catalysed by ferredoxin-nitrate reductase: HBH39_07060.
- Thiosulfate <=> Tetrathionate. 2 Thiosulfate + 2 Ferricytochrome c <=> Tetrathionate + 2 Ferrocytochrome c (R00029, EC 1.8.2.2). Catalysed by thiosulfate dehydrogenase: HBH39_15575.
- Acetaldehyde <=> Acetate. Acetaldehyde + NADP+ + H2O <=> Acetate + NADPH + H+ (R00711, EC 1.2.1.-). Catalysed by aldehyde dehydrogenase: HBH39_02055.
- Glycolate <=> Glyoxylate. Glycolate + NAD+ <=> Glyoxylate + NADH + H+ (R00717, EC 1.1.1.29). Catalysed by glycerate dehydrogenase: HBH39_03950.
- Fumarate + Acetoacetate <=> 4-Fumarylacetoacetate. Acetoacetate + Fumarate <=> 4-Fumarylacetoacetate + H2O (R01364, EC 3.7.1.2). Catalysed by fumarylacetoacetate (FAA) hydrolase: HBH39_10625.
- (S)-Malate <=> Glyoxylate. (S)-Malate + CoA <=> Acetyl-CoA + H2O + Glyoxylate (R00472, EC 2.3.3.9). Catalysed by malate synthase: HBH39_04690.
- Pyruvate <=> Phosphoenolpyruvate. ATP + Pyruvate <=> ADP + Phosphoenolpyruvate (R00200, EC 2.7.1.40). Catalysed by pyruvate kinase: pyk (HBH39_08515).
- Pyruvate <=> Acetyl-CoA. Pyruvate + CoA + NAD+ <=> Acetyl-CoA + CO2 + NADH + H+ (R00209, EC 1.2.1.104). Catalysed by pyruvate dehydrogenase E1 component: aceE (HBH39_01570); dihydrolipoyl dehydrogenase: lpdA (HBH39_01580); pyruvate dehydrogenase E2 component (dihydrolipoyllysine-residue acetyltransferase): aceF (HBH39_01575).
